A KEGG organism pathway
Organism: Candidatus Palibaumannia cicadellinicola BGSS (Prokaryotes > Bacteria > other Gammaproteobacteria > Palibaumannia)
Derived from the reference map by orthology, which does not show that the pathway is active here.
Only part of this genome's gene assignments is listed here.

Reactions:
- Phenol => 4-Hydroxybenzoate. 4-Hydroxybenzoate <=> Phenol + CO2 (R01238, EC 4.1.1.61). Catalysed by flavin prenyltransferase: IM45_831.

Name of this pathway: Degradation of aromatic compounds - Candidatus Palibaumannia cicadellinicola BGSS
KEGG pathway bcib01220
Class: Pathway map

Microorganisms are known to be capable of degrading diverse chemical substances including man-made chemicals in the environment that are mostly aromatic compounds. This diagram illustrates combination patterns of reaction modules for biodegradation of aromatic compounds, consisting of three main types of ring dihydroxylation modules, followed by meta- or ortho-cleavage modules, together with an optional preprocessing module for converting methyl group to carboxyl group on the aromatic ring.
